SRR9205817.asm1 (Gibbons-Lab/2021_microbiome_course_data): Transport
Organism: an organism or community that the file does not name
148 reactions and 92 genes.
The model file names no subsystems; reactions are grouped by the subsystem or pathway that their identifiers have in BiGG, VMH, KEGG or MetaCyc, so a group may be only a fragment of its pathway.

1. 2 Phosphoglycolate transport inout via proton symport (2PGLYCt6)
   2-Phosphoglycolate [extracellular space] + H+ [extracellular space] <-> 2-Phosphoglycolate [cytosol] + H+ [cytosol]

2. 3  AMP transport inout via proton symport (3AMPt6)
   3 AMP [extracellular space] + H+ [extracellular space] -> 3 AMP [cytosol] + H+ [cytosol]

3. 3  CMP transport in via proton symport (3CMPt6)
   3 CMP [extracellular space] + H+ [extracellular space] -> 3 CMP [cytosol] + H+ [cytosol]

4. 3 methylbutanoic acid transport H symport (3MBAt6)
   3 methylbutanoic acid [cytosol] + H+ [cytosol] <-> 3 methylbutanoic acid [extracellular space] + H+ [extracellular space]

5. 3  UMP transport in via proton symport (3UMPt6)
   3 UMP [extracellular space] + H+ [extracellular space] -> 3 UMP [cytosol] + H+ [cytosol]

6. MNXR68734 (4HBAt)
   4-Hydroxy-benzyl alcohol [extracellular space] <-> 4-Hydroxy-benzyl alcohol [cytosol]

7. Trans-4-Hydroxy-L-proline transport (transport mechanism unknown - evidence from biolog data) (4HPRO_LT_Et)
   Trans 4 Hydroxy L proline [extracellular space] <-> Trans 4 Hydroxy L proline [cytosol]

8. 5 Methylthio D ribose transport inout via proton symport (5MTRt2)
   5-Methylthio-D-ribose [extracellular space] + H+ [extracellular space] -> 5-Methylthio-D-ribose [cytosol] + H+ [cytosol]

9. L-alanine transport via ABC system (ALAabc)
   L-Alanine [extracellular space] + ATP [cytosol] + H2O [cytosol] -> ADP [cytosol] + L-Alanine [cytosol] + H+ [cytosol] + Phosphate [cytosol]
   Genes: k141_57_102 or k141_73_8 or k141_80_29 or k141_80_31

10. L-arabinose transport via proton symport (ARBt2r)
   L-Arabinose [extracellular space] + H+ [extracellular space] -> L-Arabinose [cytosol] + H+ [cytosol]
   Genes: k141_10_46 or k141_123_4

11. L asparagine reversible transport via proton symport (ASNt2r)
   L-Asparagine [extracellular space] + H+ [extracellular space] -> L-Asparagine [cytosol] + H+ [cytosol]
   Genes: k141_53_38

12. L-aspartate transport via ABC system (ASPabc), EC 3.6.3.21
   L-Aspartate [extracellular space] + ATP [cytosol] + H2O [cytosol] -> ADP [cytosol] + L-Aspartate [cytosol] + H+ [cytosol] + Phosphate [cytosol]
   Genes: k141_57_102 or k141_73_8 or k141_80_31

13. L aspartate reversible transport via proton symport (ASPt2r)
   L-Aspartate [extracellular space] + H+ [extracellular space] -> L-Aspartate [cytosol] + H+ [cytosol]
   Genes: k141_53_38

14. Biotin ABC transporter (BTNt)
   ATP [cytosol] + Biotin [extracellular space] + H2O [cytosol] -> ADP [cytosol] + Biotin [cytosol] + H+ [cytosol] + Phosphate [cytosol]
   Genes: k141_66_22

15. Calcium efflux  via ABC system (CA2abc1), EC 3.6.3.8
   ATP [cytosol] + Calcium [cytosol] + H2O [cytosol] -> ADP [cytosol] + Calcium [extracellular space] + H+ [cytosol] + Phosphate [cytosol]
   Genes: k141_90_18

16. Cytochrome c peroxidase (CCPpp)
   2 Ferrocytochrome c C42H53FeN8O6S2 [cytosol] + Hydrogen peroxide [periplasm] -> 2 Ferricytochrome c C42H52FeN8O6S2 [cytosol] + 2 H2O [periplasm]
   Genes: k141_73_61

17. Cadmium transport out via ABC system (CD2abc1), EC 3.6.3.3, 3.6.3.46
   ATP [cytosol] + Cadmium [cytosol] + H2O [cytosol] -> ADP [cytosol] + Cadmium [extracellular space] + H+ [cytosol] + Phosphate [cytosol]
   Genes: k141_120_3 or k141_99_41

18. Choline transport via ABC system (CHLabc)
   ATP [cytosol] + Choline [extracellular space] + H2O [cytosol] -> ADP [cytosol] + Choline [cytosol] + H+ [cytosol] + Phosphate [cytosol]
   Genes: k141_119_9 or (k141_108_5 and k141_119_9)

19. Choline sulfate transport in via ABC system (CHOLSabc_1)
   ATP [cytosol] + Choline sulfate [extracellular space] + H2O [cytosol] -> ADP [cytosol] + Choline sulfate [cytosol] + H+ [cytosol] + Phosphate [cytosol]
   Genes: k141_119_9

20. L-carnitine transport via ABC system (CRNabc)
   ATP [cytosol] + L-Carnitine [extracellular space] + H2O [cytosol] -> ADP [cytosol] + L-Carnitine [cytosol] + H+ [cytosol] + Phosphate [cytosol]
   Genes: k141_119_9

21. L-cysteine transport via ABC system (CYSabc), EC 3.6.3.21
   ATP [cytosol] + L-Cysteine [extracellular space] + H2O [cytosol] -> ADP [cytosol] + L-Cysteine [cytosol] + H+ [cytosol] + Phosphate [cytosol]
   Genes: k141_57_102 or k141_73_8 or k141_80_31

22. Major Facilitator(MFS) TCDB:2.A.1.14.6 (Clt)
   Chloride [extracellular space] <-> Chloride [cytosol]
   Genes: k141_96_7

23. D-alanine transport via proton symport (DALAt2r)
   D-Alanine [extracellular space] + H+ [extracellular space] -> D-Alanine [cytosol] + H+ [cytosol]
   Genes: k141_71_42

24. Dodecanoate transport via proton symport (DDCAt2pp)
   Dodecanoate (n-C12:0) [periplasm] + H+ [periplasm] -> Dodecanoate (n-C12:0) [cytosol] + H+ [cytosol]

25. 5-Deoxy-D-ribose transport by diffusion (DRIBtex_1)
   5'-deoxyribose [cytosol] -> 5'-deoxyribose [extracellular space]

26. D-serine transport via proton symport (DSERt2)
   H+ [extracellular space] + D-Serine [extracellular space] -> H+ [cytosol] + D-Serine [cytosol]
   Genes: k141_71_42

27. 1-deoxy-d-xyluose transport (DXYLUDtex)
   1-deoxy-D-xylulose [extracellular space] <-> 1-deoxy-D-xylulose [periplasm]

28. Iron (II) transport via ABC system (FE2abc)
   ATP [cytosol] + Fe2+ [extracellular space] + H2O [cytosol] -> ADP [cytosol] + Fe2+ [cytosol] + H+ [cytosol] + Phosphate [cytosol]
   Genes: k141_14_53 or k141_16_23 or (k141_100_3 and k141_14_53)

29. Iron (III) transport via ABC system (FE3abc), EC 3.6.3.30
   ATP [cytosol] + Iron (Fe3+) [extracellular space] + H2O [cytosol] -> ADP [cytosol] + Iron (Fe3+) [cytosol] + H+ [cytosol] + Phosphate [cytosol]
   Genes: k141_100_3 or k141_143_9 or k141_14_53 or k141_1_19 or k141_43_39 or k141_48_50 or k141_89_30 or (k141_100_3 and k141_143_9) or (k141_100_3 and k141_14_53) or (k141_100_3 and k141_89_30)

30. Iron  III  dicitrate transport via ABC system (FEDCabc)
   ATP [cytosol] + 2 Citrate [extracellular space] + Iron (Fe3+) [extracellular space] + H2O [cytosol] -> ADP [cytosol] + 2 Citrate [cytosol] + Iron (Fe3+) [cytosol] + H+ [cytosol] + Phosphate [cytosol]
   Genes: k141_100_3 or k141_139_21 or k141_14_52 or k141_56_15 or (k141_100_3 and k141_89_30) or (k141_139_21 and k141_14_52)

31. D-fructose transport in via proton symport (periplasm) (FRUt3)
   D-Fructose [periplasm] + H+ [periplasm] -> D-Fructose [cytosol] + H+ [cytosol]
   Genes: k141_73_66

32. Galactomannan transport via ABC system (GALMAN4abc)
   ATP [cytosol] + Galactomannan(n=4 repeat units mannose, alpha-1,4 man) [extracellular space] + H2O [cytosol] -> ADP [cytosol] + Galactomannan(n=4 repeat units mannose, alpha-1,4 man) [cytosol] + H+ [cytosol] + Phosphate [cytosol]
   Genes: k141_80_31

33. Galactomannan transport via ABC system (GALMAN6abc)
   ATP [cytosol] + Galactomannan(n=6 repeat units mannose, alpha-1,4 man) [extracellular space] + H2O [cytosol] -> ADP [cytosol] + Galactomannan(n=6 repeat units mannose, alpha-1,4 man) [cytosol] + H+ [cytosol] + Phosphate [cytosol]
   Genes: k141_80_31

34. D-Galacturonate transport (transport mechanism unknown - evidence from biolog data) (GALUR_Et)
   D-Galacturonate [extracellular space] <-> D-Galacturonate [cytosol]

35. D-galacturonate transport via proton symport, reversible (GALURt2r)
   D-Galacturonate [extracellular space] + H+ [extracellular space] -> D-Galacturonate [cytosol] + H+ [cytosol]
   Genes: k141_17_24

36. Galactose transport via PTS (GALpts)
   D-Galactose [extracellular space] + Phosphoenolpyruvate [cytosol] <-> D-Galactose 6-phosphate [cytosol] + Pyruvate [cytosol]

37. D galactose transport in via proton symport (GALt2)
   D-Galactose [extracellular space] + H+ [extracellular space] -> D-Galactose [cytosol] + H+ [cytosol]
   Genes: k141_123_4 or k141_77_1 or k141_93_8

38. Glucomannan transport via ABC system (GLCMAN4abc)
   ATP [cytosol] + Glucomannan (n=4 repeat units, glc beta-1,4 man) [extracellular space] + H2O [cytosol] -> ADP [cytosol] + Glucomannan (n=4 repeat units, glc beta-1,4 man) [cytosol] + H+ [cytosol] + Phosphate [cytosol]
   Genes: k141_80_31

39. Glucomannan transport via ABC system (GLCMAN6abc)
   ATP [cytosol] + Glucomannan (n=6 repeat units, glc beta-1,4 man) [extracellular space] + H2O [cytosol] -> ADP [cytosol] + Glucomannan (n=6 repeat units, glc beta-1,4 man) [cytosol] + H+ [cytosol] + Phosphate [cytosol]
   Genes: k141_80_31

40. D-glucuronate transport via proton symport, reversible (GLCURt2r)
   D-Glucuronate [extracellular space] + H+ [extracellular space] -> D-Glucuronate [cytosol] + H+ [cytosol]
   Genes: k141_17_24

41. D-glucose transport via ABC system (GLCabc), EC 3.6.3.17
   ATP [cytosol] + D-Glucose [extracellular space] + H2O [cytosol] -> ADP [cytosol] + D-Glucose [cytosol] + H+ [cytosol] + Phosphate [cytosol]
   Genes: k141_120_16

42. L-glutamine transport via ABC system (GLNabc), EC 3.6.3.21
   ATP [cytosol] + L-Glutamine [extracellular space] + H2O [cytosol] -> ADP [cytosol] + L-Glutamine [cytosol] + H+ [cytosol] + Phosphate [cytosol]
   Genes: k141_108_5 or k141_133_115 or k141_39_55 or k141_57_102 or k141_73_8 or k141_80_31

43. Glucan transport via ATP transporter (GLUCAN2abc)
   ATP [cytosol] + Beta-1,3/1,4-glucan (Barley, n=6, Glc beta1->3,4 Glc) [extracellular space] + H2O [cytosol] -> ADP [cytosol] + Beta-1,3/1,4-glucan (Barley, n=6, Glc beta1->3,4 Glc) [cytosol] + H+ [cytosol] + Phosphate [cytosol]

44. Glucan transport via ATP transporter (GLUCANabc)
   ATP [cytosol] + Beta-1,3/1,4-glucan (Barley, n=4, Glc beta1->3,4 Glc) [extracellular space] + H2O [cytosol] -> ADP [cytosol] + Beta-1,3/1,4-glucan (Barley, n=4, Glc beta1->3,4 Glc) [cytosol] + H+ [cytosol] + Phosphate [cytosol]

45. L-glutamate transport via ABC system (GLUabc), EC 3.6.3.21
   ATP [cytosol] + L-Glutamate [extracellular space] + H2O [cytosol] -> ADP [cytosol] + L-Glutamate [cytosol] + H+ [cytosol] + Phosphate [cytosol]
   Genes: k141_144_14 or k141_57_102 or k141_73_8 or k141_80_31

46. Glycine betaine transport via ABC system (GLYBabc)
   ATP [cytosol] + Glycine betaine [extracellular space] + H2O [cytosol] -> ADP [cytosol] + Glycine betaine [cytosol] + H+ [cytosol] + Phosphate [cytosol]
   Genes: k141_119_9 or (k141_108_5 and k141_119_9) or (k141_119_10 and k141_119_9) or (k141_119_10 and k141_119_11 and k141_119_9)

47. Glycine transport via ABC system (GLYabcpp)
   ATP [cytosol] + Glycine [periplasm] + H2O [cytosol] -> ADP [cytosol] + Glycine [cytosol] + H+ [cytosol] + Phosphate [cytosol]
   Genes: k141_139_21 or k141_57_102

48. Glutathione transport (GTHRDt2_1)
   ATP [cytosol] + Reduced glutathione [extracellular space] + H2O [cytosol] -> ADP [cytosol] + Reduced glutathione [cytosol] + H+ [cytosol] + Phosphate [cytosol]
   Genes: k141_57_102

49. H2s transport (diffusion) (H2St1)
   Hydrogen sulfide [cytosol] <-> Hydrogen sulfide [extracellular space]
   Genes: none (spontaneous)

50. Hydrogen transport (H2td)
   Hydrogen [cytosol] <-> Hydrogen [extracellular space]

51. Bicarbonate transport via ABC (HCO3abc)
   ATP [cytosol] + H2O [cytosol] + Bicarbonate [extracellular space] -> ADP [cytosol] + H+ [cytosol] + Bicarbonate [cytosol] + Phosphate [cytosol]
   Genes: k141_39_41

52. Heme transport via ABC system (HEMEti), EC 3.6.3.41
   ATP [cytosol] + H2O [cytosol] + Protoheme [extracellular space] -> ADP [cytosol] + H+ [cytosol] + Protoheme [cytosol] + Phosphate [cytosol]
   Genes: k141_100_3 or k141_133_101

53. L-histidine transport via ABC system (HISabc), EC 3.6.3.21
   ATP [cytosol] + H2O [cytosol] + L-Histidine [extracellular space] -> ADP [cytosol] + H+ [cytosol] + L-Histidine [cytosol] + Phosphate [cytosol]
   Genes: k141_57_102 or k141_73_8 or k141_80_31

54. Hydroxymethl pyrimidine phosphate ABC transport (HMPPtr)
   4-Amino-5-hydroxymethyl-2-methylpyrimidine [extracellular space] + ATP [cytosol] + H2O [cytosol] -> 4-Amino-5-hydroxymethyl-2-methylpyrimidine [cytosol] + ADP [cytosol] + H+ [cytosol] + Phosphate [cytosol]
   Genes: k141_119_22 or k141_39_41

55. Na+/succinate symporter (HMR_9610)
   Sodium [extracellular space] + Succinate [extracellular space] -> Sodium [cytosol] + Succinate [cytosol]
   Genes: k141_133_61

56. Ydroxyphenylacetate transport in via proton symporter (HPACt2r)
   4-Hydroxyphenylacetate [extracellular space] + H+ [extracellular space] -> 4-Hydroxyphenylacetate [cytosol] + H+ [cytosol]

57. L-isoleucine transport via ABC system (ILEabc)
   ATP [cytosol] + H2O [cytosol] + L-Isoleucine [extracellular space] -> ADP [cytosol] + H+ [cytosol] + L-Isoleucine [cytosol] + Phosphate [cytosol]
   Genes: k141_57_102 or k141_73_8 or k141_80_29 or k141_80_31

58. L isoleucine reversible transport via proton symport (ILEt2r)
   H+ [extracellular space] + L-Isoleucine [extracellular space] -> H+ [cytosol] + L-Isoleucine [cytosol]
   Genes: k141_92_5 or (k141_92_4 and k141_92_5)

59. Myo-Inositol transport (transport mechanism unknown - evidence from biolog data) (INOST_Et)
   Myo-Inositol [extracellular space] <-> Myo-Inositol [cytosol]

60. Inositol transport in via ABC transport (INSTabc)
   ATP [cytosol] + H2O [cytosol] + Myo-Inositol [extracellular space] -> ADP [cytosol] + H+ [cytosol] + Myo-Inositol [cytosol] + Phosphate [cytosol]
   Genes: k141_120_16

61. Inositol transport in via proton symport (INSTt2)
   H+ [extracellular space] + Myo-Inositol [extracellular space] -> H+ [cytosol] + Myo-Inositol [cytosol]
   Genes: k141_123_4

62. Cysteate transport via ABC system (LCYSTabc)
   L-Cysteate [extracellular space] + ATP [cytosol] + H2O [cytosol] -> L-Cysteate [cytosol] + ADP [cytosol] + H+ [cytosol] + Phosphate [cytosol]
   Genes: k141_44_7

63. L-leucine transport via ABC system (LEUabc)
   ATP [cytosol] + H2O [cytosol] + L-Leucine [extracellular space] -> ADP [cytosol] + H+ [cytosol] + L-Leucine [cytosol] + Phosphate [cytosol]
   Genes: k141_57_102 or k141_73_8 or k141_80_29 or k141_80_31

64. L-leucine transport in via sodium symport (LEUt4rpp)
   L-Leucine [periplasm] + Sodium [periplasm] <-> L-Leucine [cytosol] + Sodium [cytosol]

65. L leucine reversible transport via proton symport (LEUt2r)
   H+ [extracellular space] + L-Leucine [extracellular space] -> H+ [cytosol] + L-Leucine [cytosol]
   Genes: k141_54_128 or k141_92_5 or (k141_92_4 and k141_92_5)

66. Lipoate transport via proton symport (LIPOPBt)
   H+ [extracellular space] + Lipoate [extracellular space] -> H+ [cytosol] + Lipoate [cytosol]
   Genes: k141_101_20

67. Laminoribiose transport via ABC-transporter (LMN2abc)
   ATP [cytosol] + H2O [cytosol] + Laminaribiose [extracellular space] -> ADP [cytosol] + H+ [cytosol] + Laminaribiose [cytosol] + Phosphate [cytosol]

68. MALTHPabc
   ATP [cytosol] + H2O [cytosol] + Maltoheptaose [extracellular space] -> ADP [cytosol] + H+ [cytosol] + Maltoheptaose [cytosol] + Phosphate [cytosol]
   Genes: k141_120_16

69. Maltose transport via ABC system (MALTabc), EC 3.6.3.19
   ATP [cytosol] + H2O [cytosol] + Maltose [extracellular space] -> ADP [cytosol] + H+ [cytosol] + Maltose [cytosol] + Phosphate [cytosol]
   Genes: k141_120_16

70. D-Malate transport (transport mechanism unknown - evidence from biolog data) (MAL_D_Et)
   D-Malate [extracellular space] <-> D-Malate [cytosol]

71. L malate reversible transport via proton symport (MALt2r)
   H+ [extracellular space] + L-Malate [extracellular space] -> H+ [cytosol] + L-Malate [cytosol]
   Genes: k141_53_38

72. Namalate symporter (MALt4)
   L-Malate [extracellular space] + Sodium [extracellular space] -> L-Malate [cytosol] + Sodium [cytosol]
   Genes: k141_133_61

73. Mannotetraose transport via ABC transporter (MANTTRabc)
   ATP [cytosol] + H2O [cytosol] + Mannotetraose [extracellular space] -> ADP [cytosol] + H+ [cytosol] + Mannotetraose [cytosol] + Phosphate [cytosol]

74. Melibiose transport (transport mechanism unknown - evidence from biolog data) (MELIB_Et)
   Melibiose [extracellular space] <-> Melibiose [cytosol]

75. L methionine R oxide transport via ABC system (METSRabc)
   ATP [cytosol] + H2O [cytosol] + L methionine R oxide [extracellular space] -> ADP [cytosol] + H+ [cytosol] + L methionine R oxide [cytosol] + Phosphate [cytosol]
   Genes: k141_119_9 or k141_57_102

76. L methionine S oxide transport via ABC system (METSabc)
   ATP [cytosol] + H2O [cytosol] + L Methionine S oxide [extracellular space] -> ADP [cytosol] + H+ [cytosol] + L Methionine S oxide [cytosol] + Phosphate [cytosol]
   Genes: k141_119_9 or k141_57_102

77. L-methionine transport via ABC system (METabc)
   ATP [cytosol] + H2O [cytosol] + L-Methionine [extracellular space] -> ADP [cytosol] + H+ [cytosol] + L-Methionine [cytosol] + Phosphate [cytosol]
   Genes: k141_108_5 or k141_119_9 or k141_133_118 or k141_57_102 or k141_73_8 or k141_80_31

78. Na+/fumarate symporter (MFUMt8)
   Fumarate [extracellular space] + Sodium [extracellular space] -> Fumarate [cytosol] + Sodium [cytosol]
   Genes: k141_133_61

79. Methanesulfonate transport via ABC system (MSO3abc)
   ATP [cytosol] + H2O [cytosol] + Methanesulfonate [extracellular space] -> ADP [cytosol] + H+ [cytosol] + Methanesulfonate [cytosol] + Phosphate [cytosol]
   Genes: k141_44_7

80. NADH: quinone oxidoreductas, NQR-type (NADHNQR)
   4 H+ [cytosol] + Sodium [cytosol] + NADH [cytosol] + Ubiquinone-8 [cytosol] -> 3 H+ [periplasm] + Sodium [periplasm] + NAD+ [cytosol] + Ubiquinol-8 [cytosol]
   Genes: k141_44_26 and k141_44_28 and k141_44_29 and k141_44_30

81. Potassium/sodium symport system (periplasm) (NAKt2pp)
   Potassium [periplasm] + Sodium [periplasm] -> Potassium [cytosol] + Sodium [cytosol]
   Genes: k141_99_8

82. Potassium transport via uniport (facilitated diffusion) (Kt1)
   Potassium [extracellular space] <-> Potassium [cytosol]
   Genes: k141_71_32

83. NAKtr
   Potassium [cytosol] + Sodium [extracellular space] -> Potassium [extracellular space] + Sodium [cytosol]
   Genes: k141_113_32

84. Potassium ABC transporter (Kabc), EC 3.6.3.10, 3.6.3.12
   ATP [cytosol] + H2O [cytosol] + Potassium [extracellular space] -> ADP [cytosol] + H+ [cytosol] + Potassium [cytosol] + Phosphate [cytosol]
   Genes: k141_116_36 or k141_148_13 or k141_148_14 or (k141_148_13 and k141_148_14) or (k141_148_13 and k141_148_14 and k141_148_15)

85. Sodium proton antiporter (H:NA is 2) (NAt3_2)
   2 H+ [extracellular space] + Sodium [cytosol] -> 2 H+ [cytosol] + Sodium [extracellular space]
   Genes: k141_17_2 or k141_77_5 or (k141_16_16 and k141_77_5)

86. Ammonia ireversible transport (periplasm) (NH4tpp_1)
   H+ [periplasm] + Ammonium [periplasm] -> H+ [cytosol] + Ammonium [cytosol]
   Genes: k141_110_48

87. Octadecenoate transport via proton symport (OCDCEAt2pp)
   H+ [periplasm] + Octadecenoate (n-C18:1) [periplasm] -> H+ [cytosol] + Octadecenoate (n-C18:1) [cytosol]

88. OXAt_1
   Oxalate [extracellular space] <-> Oxalate [cytosol]

89. PIMEtr
   Pimelate [extracellular space] -> Pimelate [cytosol]

90. Phosphate transport via ABC system (PIabc), EC 3.6.3.27
   ATP [cytosol] + H2O [cytosol] + Phosphate [extracellular space] -> ADP [cytosol] + H+ [cytosol] + 2 Phosphate [cytosol]
   Genes: k141_76_16 or k141_76_17 or k141_76_18 or k141_76_19 or (k141_76_16 and k141_76_17) or (k141_76_16 and k141_76_18) or (k141_76_16 and k141_76_17 and k141_76_18) or (k141_76_16 and k141_76_17 and k141_76_19) or (k141_76_16 and k141_76_18 and k141_76_19) or (k141_76_16 and k141_76_17 and k141_76_18 and k141_76_19)

91. Phosphate transport in/out via three Na+ symporter (PIt7)
   3 Sodium [extracellular space] + Phosphate [extracellular space] -> 3 Sodium [cytosol] + Phosphate [cytosol]
   Genes: k141_90_21

92. Inorganic diphosphatase (sodium translocation) (PPANA)
   H2O [cytosol] + Sodium [cytosol] + Diphosphate [cytosol] -> H+ [cytosol] + Sodium [extracellular space] + 2 Phosphate [cytosol]
   Genes: k141_130_118

93. Propanoyl phosphate transport (transport mechanism unknown - evidence from biolog data) (PPAP_Et)
   Propanoyl phosphate [extracellular space] <-> Propanoyl phosphate [cytosol]

94. Diphosphate transport in via ABC system (PPIabc)
   ATP [cytosol] + H2O [cytosol] + Diphosphate [extracellular space] -> ADP [cytosol] + H+ [cytosol] + Phosphate [cytosol] + Diphosphate [cytosol]
   Genes: k141_76_16 and k141_76_18 and k141_76_19

95. L-proline transport via ABC system (PROabc)
   ATP [cytosol] + H2O [cytosol] + L-Proline [extracellular space] -> ADP [cytosol] + H+ [cytosol] + Phosphate [cytosol] + L-Proline [cytosol]
   Genes: k141_57_102 or k141_73_8 or k141_80_31 or (k141_119_10 and k141_119_9) or (k141_119_10 and k141_119_11 and k141_119_9)

96. Putrescine transport via ABC system (PTRCabc), EC 3.6.3.31
   ATP [cytosol] + H2O [cytosol] + Putrescine [extracellular space] -> ADP [cytosol] + H+ [cytosol] + Phosphate [cytosol] + Putrescine [cytosol]
   Genes: k141_1_19 or (k141_1_17 and k141_1_19) or (k141_1_18 and k141_1_19) or (k141_1_16 and k141_1_17 and k141_1_19) or (k141_1_16 and k141_1_17 and k141_1_18 and k141_1_19)

97. Agmatine/putrescine antiporter (periplasm) (AGMPTRCtpp)
   Agmatine [periplasm] + Putrescine [cytosol] <-> Agmatine [cytosol] + Putrescine [periplasm]

98. Raffinose transport in via proton symport (RAFFINt2)
   H+ [extracellular space] + Raffinose [extracellular space] -> H+ [cytosol] + Raffinose [cytosol]

99. Riboflavin transport in via proton symport (RIBFLVt2)
   H+ [extracellular space] + Riboflavin C17H20N4O6 [extracellular space] -> H+ [cytosol] + Riboflavin C17H20N4O6 [cytosol]
   Genes: k141_66_22

100. L-Rhamnose transport (transport mechanism unknown - evidence from biolog data) (RMN_Et)
   L-Rhamnose [extracellular space] <-> L-Rhamnose [cytosol]

101. SALCt
   Salicylate [extracellular space] <-> Salicylate [cytosol]

102. L-serine transport via ABC system (periplasm) (SERabcpp)
   ATP [cytosol] + H2O [cytosol] + L-Serine [periplasm] -> ADP [cytosol] + H+ [cytosol] + Phosphate [cytosol] + L-Serine [cytosol]
   Genes: k141_139_21

103. Siderophore Mediated Iron Acquisition: Staphyloferrin A transport via ABC (SMIA1abc)
   ATP [cytosol] + H2O [cytosol] + Iron bound extracellular staphyloferrin B [extracellular space] -> ADP [cytosol] + Fe2+ [cytosol] + H+ [cytosol] + Phosphate [cytosol] + Staphyloferrin B [cytosol]
   Genes: k141_14_53

104. STFRNBt
   Staphyloferrin B [cytosol] -> Staphyloferrin B [extracellular space]

105. Siderophore Mediated Iron Acquisition: Staphyloferrin B transport via ABC (SMIA2abc)
   ATP [cytosol] + H2O [cytosol] + Iron bound extracellular staphyloferrin A [extracellular space] -> ADP [cytosol] + Fe2+ [cytosol] + H+ [cytosol] + Phosphate [cytosol] + Staphyloferrin A [cytosol]
   Genes: k141_100_3 and k141_14_53

106. Siderophore Mediated Iron Acquisition: Staphyloferrin A export (SMIA1Eabc)
   ATP [cytosol] + H2O [cytosol] + Staphyloferrin A [cytosol] -> ADP [cytosol] + H+ [cytosol] + Phosphate [cytosol] + Staphyloferrin A [extracellular space]
   Genes: k141_14_53

107. Sulfate transport in via proton symport (SO4t2)
   H+ [extracellular space] + Sulfate [extracellular space] -> H+ [cytosol] + Sulfate [cytosol]
   Genes: k141_82_18

108. Spermidine transport via ABC system (SPMDabc), EC 3.6.3.31
   ATP [cytosol] + H2O [cytosol] + Spermidine [extracellular space] -> ADP [cytosol] + H+ [cytosol] + Phosphate [cytosol] + Spermidine [cytosol]
   Genes: k141_1_17 or k141_1_19 or (k141_1_17 and k141_1_19) or (k141_1_18 and k141_1_19) or (k141_1_16 and k141_1_17 and k141_1_19) or (k141_1_16 and k141_1_17 and k141_1_18 and k141_1_19)

109. Sulfate transport via ABC system (SULabc), EC 3.6.3.25
   ATP [cytosol] + H2O [cytosol] + Sulfate [extracellular space] -> ADP [cytosol] + H+ [cytosol] + Phosphate [cytosol] + Sulfate [cytosol]
   Genes: k141_80_31 or k141_82_18

110. Sulfur diffusion (St)
   Sulfur [extracellular space] <-> Sulfur [cytosol]
   Genes: none (spontaneous)

111. D-tartrate transport (transport mechanism unknown - evidence from biolog data) (TARTR_D_Et)
   D-tartrate [extracellular space] <-> D-tartrate [cytosol]

112. Taurine transport via ABC system (TAURabc), EC 3.6.3.36
   ATP [cytosol] + H2O [cytosol] + Taurine [extracellular space] -> ADP [cytosol] + H+ [cytosol] + Phosphate [cytosol] + Taurine [cytosol]
   Genes: k141_44_7

113. Thiamine transport via ABC system (THMabc)
   ATP [cytosol] + H2O [cytosol] + Thiamin [extracellular space] -> ADP [cytosol] + H+ [cytosol] + Phosphate [cytosol] + Thiamin [cytosol]
   Genes: k141_119_22 or k141_39_41

114. Trehalose  transport via ABC system (TREabc)
   ATP [cytosol] + H2O [cytosol] + Trehalose [extracellular space] -> ADP [cytosol] + H+ [cytosol] + Phosphate [cytosol] + Trehalose [cytosol]
   Genes: k141_120_16

115. Tetradecanoate transport via proton symport (TTDCAt2pp)
   H+ [periplasm] + Tetradecanoate (n-C14:0) [periplasm] -> H+ [cytosol] + Tetradecanoate (n-C14:0) [cytosol]

116. Urate permease (URATEt_1)
   H+ [extracellular space] + Urate [extracellular space] -> H+ [cytosol] + Urate [cytosol]
   Genes: k141_14_8 or k141_71_45

117. Uracil transport in via proton symport (URAt2)
   H+ [extracellular space] + Uracil [extracellular space] -> H+ [cytosol] + Uracil [cytosol]
   Genes: k141_14_8 or k141_71_45

118. L-valine transport via ABC system (VALabc)
   ATP [cytosol] + H2O [cytosol] + L-Valine [extracellular space] -> ADP [cytosol] + H+ [cytosol] + Phosphate [cytosol] + L-Valine [cytosol]
   Genes: k141_57_102 or k141_73_8 or k141_80_29 or k141_80_31

119. L valine reversible transport via proton symport (VALt2r)
   H+ [extracellular space] + L-Valine [extracellular space] -> H+ [cytosol] + L-Valine [cytosol]
   Genes: k141_54_128 or k141_92_5 or (k141_92_4 and k141_92_5)

120. Xanthine transport in via proton symport (XANt2)
   H+ [extracellular space] + Xanthine [extracellular space] -> H+ [cytosol] + Xanthine [cytosol]
   Genes: k141_14_8 or k141_71_45

121. Xylotriose ABC transport (XYL3abc)
   ATP [cytosol] + H2O [cytosol] + Xylotriose [extracellular space] -> ADP [cytosol] + H+ [cytosol] + Phosphate [cytosol] + Xylotriose [cytosol]
   Genes: k141_39_41

122. Oligo-xylan ABC transport (XYLANabc)
   ATP [cytosol] + H2O [cytosol] + Xylan (4 backbone units, 1 glcur side chain) [extracellular space] -> ADP [cytosol] + H+ [cytosol] + Phosphate [cytosol] + Xylan (4 backbone units, 1 glcur side chain) [cytosol]
   Genes: k141_39_41

123. Xylobiose ABC transport (XYLBabc)
   ATP [cytosol] + H2O [cytosol] + Xylobiose [extracellular space] -> ADP [cytosol] + H+ [cytosol] + Phosphate [cytosol] + Xylobiose [cytosol]
   Genes: k141_39_41

124. D-xylose transport via ABC system (XYLabc)
   ATP [cytosol] + H2O [cytosol] + D-Xylose [extracellular space] -> ADP [cytosol] + H+ [cytosol] + Phosphate [cytosol] + D-Xylose [cytosol]
   Genes: k141_110_28 or k141_39_41

125. D-xylose transport in via proton symport (XYLt2)
   H+ [extracellular space] + D-Xylose [extracellular space] -> H+ [cytosol] + D-Xylose [cytosol]
   Genes: k141_117_15 or k141_123_4

126. Zinc transport via ABC system (ZNabc), EC 3.6.3.5
   ATP [cytosol] + H2O [cytosol] + Zinc [extracellular space] -> ADP [cytosol] + H+ [cytosol] + Phosphate [cytosol] + Zinc [cytosol]
   Genes: k141_89_29 or k141_89_30 or k141_99_41 or (k141_54_81 and k141_89_30)

127. Facilitated diffusion (r0963)
   Folate [extracellular space] -> Folate [cytosol]
   Genes: k141_66_22

128. Acetoin transport via ABC system (ACTNabc)
   R Acetoin [extracellular space] + ATP [cytosol] + H2O [cytosol] -> R Acetoin [cytosol] + ADP [cytosol] + H+ [cytosol] + Phosphate [cytosol]
   Genes: k141_133_115 or (k141_133_115 and k141_54_102 and k141_66_22)

129. Acetoin efflux  via ABC system (ACTNabc1)
   R Acetoin [cytosol] + ATP [cytosol] + H2O [cytosol] -> R Acetoin [extracellular space] + ADP [cytosol] + H+ [cytosol] + Phosphate [cytosol]
   Genes: k141_133_115 and k141_54_102 and k141_66_22

130. Cobalt (Co+2) transport via diffusion (extracellular to cytoplasm) (COBALTt5)
   Co2+ [cytosol] <-> Co2+ [extracellular space]
   Genes: k141_130_120 or k141_82_45 or k141_99_29

131. Cobalt transport via ABC system (COabc)
   ATP [cytosol] + Co2+ [extracellular space] + H2O [cytosol] -> ADP [cytosol] + Co2+ [cytosol] + H+ [cytosol] + Phosphate [cytosol]
   Genes: k141_140_13 or k141_43_39 or k141_44_7 or k141_48_50

132. Copper transport via ABC system (Cuabc), EC 3.6.3.4
   ATP [cytosol] + Copper [extracellular space] + H2O [cytosol] -> ADP [cytosol] + Copper [cytosol] + H+ [cytosol] + Phosphate [cytosol]
   Genes: k141_120_3

133. Copper export via ATPase (Cut1), EC 3.6.3.4
   ATP [cytosol] + Copper [cytosol] + H2O [cytosol] -> ADP [cytosol] + Copper [extracellular space] + H+ [cytosol] + Phosphate [cytosol]
   Genes: k141_120_3

134. LACLt2
   L-Lactate [extracellular space] <-> L-Lactate [cytosol]
   Genes: k141_101_9

135. Malate HNa lactate antiporter (MALt10)
   2 H+ [extracellular space] + L-Lactate [cytosol] + L-Malate [extracellular space] + Sodium [cytosol] -> 2 H+ [cytosol] + L-Lactate [extracellular space] + L-Malate [cytosol] + Sodium [extracellular space]
   Genes: k141_16_16

136. D-methionine transport via ABC system (METDabc)
   ATP [cytosol] + H2O [cytosol] + D-Methionine [extracellular space] -> ADP [cytosol] + H+ [cytosol] + D-Methionine [cytosol] + Phosphate [cytosol]
   Genes: k141_108_5 or k141_119_9 or k141_133_118 or k141_57_102 or (k141_119_10 and k141_80_31)

137. Methionine antiporter (METte)
   H+ [extracellular space] + D-Methionine [cytosol] -> H+ [cytosol] + D-Methionine [extracellular space]
   Genes: k141_1_11

138. Magnesium transport via ABC system (MG2abc), EC 3.6.3.2
   ATP [cytosol] + H2O [cytosol] + Magnesium [extracellular space] -> ADP [cytosol] + H+ [cytosol] + Magnesium [cytosol] + Phosphate [cytosol]
   Genes: k141_130_120 or k141_130_50

139. Magnesium transport in/out via permease (no H+) (MGt5)
   Magnesium [cytosol] <-> Magnesium [extracellular space]
   Genes: k141_130_120 or k141_54_23 or k141_71_35 or k141_82_45 or k141_99_29

140. Manganese transport via ABC system (MNabc), EC 3.6.3.35
   ATP [cytosol] + H2O [cytosol] + Manganese [extracellular space] -> ADP [cytosol] + H+ [cytosol] + Manganese [cytosol] + Phosphate [cytosol]
   Genes: k141_119_22 or k141_89_30 or (k141_54_81 and k141_89_30)

141. Mn2t
   2 H+ [extracellular space] + Manganese [cytosol] -> 2 H+ [cytosol] + Manganese [extracellular space]
   Genes: k141_143_171

142. Manganese transport in via proton symport (MNt2)
   H+ [extracellular space] + Manganese [extracellular space] -> H+ [cytosol] + Manganese [cytosol]
   Genes: k141_143_171

143. Molybdate transport via ABC system (MOBDabc), EC 3.6.3.29
   ATP [cytosol] + H2O [cytosol] + Molybdate [extracellular space] -> ADP [cytosol] + H+ [cytosol] + Molybdate [cytosol] + Phosphate [cytosol]
   Genes: k141_115_32 or k141_48_79

144. T06232b (MOBDabc_rev), EC 3.6.3.29
   ATP [cytosol] + H2O [cytosol] + Molybdate [cytosol] -> ADP [cytosol] + H+ [cytosol] + Molybdate [extracellular space] + Phosphate [cytosol]
   Genes: k141_48_79

145. Nickel transport via ABC system (NIabc), EC 3.6.3.24
   ATP [cytosol] + H2O [cytosol] + Nickel [extracellular space] -> ADP [cytosol] + H+ [cytosol] + Nickel [cytosol] + Phosphate [cytosol]
   Genes: k141_57_102

146. Nickel transport in/out via permease(noH+) (NIt5)
   Nickel [cytosol] <-> Nickel [extracellular space]
   Genes: k141_99_29

147. D-ribose transport via ABC system (RIBabc), EC 3.6.3.17
   ATP [cytosol] + H2O [cytosol] + D-Ribose [extracellular space] -> ADP [cytosol] + H+ [cytosol] + Phosphate [cytosol] + D-Ribose [cytosol]
   Genes: k141_110_28 or k141_120_16 or k141_130_107

148. D ribose transport out via ABC system (RIBabc1)
   ATP [cytosol] + H2O [cytosol] + D-Ribose [cytosol] -> ADP [cytosol] + H+ [cytosol] + Phosphate [cytosol] + D-Ribose [extracellular space]
   Genes: k141_130_107